One subsystem of 1350_or_mb1_mdr_rdr_dp_mb2_lib_bz_fix (JorgeAEP/JorgeEspejel_MasterThesis), a genome-scale metabolic model of an organism or community that the file does not name: 4 reactions and 2 genes.
The model file names no subsystems; reactions are grouped by the subsystem or pathway that their identifiers have in BiGG, VMH, KEGG or MetaCyc, so a group may be only a fragment of its pathway.

1. CHOLINE-SULFATASE-RXN, EC 3.1.6.6
   Choline sulfate + H2O => Choline + H+ + Sulfate  (cytosol)
   Genes: PHODBB_01662

2. Creatinase
   Creatine cytosol + H2O => Sarcosine + Urea  (cytosol)

3. Gamma glutamyl gamma aminobutyric acid dehydrogenase
   Gamma-glutamyl-gamma-butyraldehyde + H2O + NAD+ <=> Gamma-glutamyl-gamma aminobutyric acid + 2 H+ + NADH  (cytosol)

4. Putrescine Transaminase  pyruvate
   Putrescine + Pyruvate => 4-Aminobutanal + L-Alanine  (cytosol)
   Genes: PHODBB_03218

Subsystem: Alternate Carbon and Nitrogen source, Amines and Polyamines Metabolism